AGORA2 Campylobacter jejuni subsp jejuni IA3902: Alanine and aspartate metabolism
Organism: Campylobacter jejuni subsp jejuni IA3902
10 reactions and 13 genes.

1. Alanine Racemase, EC 5.1.1.1
   L-alanine <-> D-alanine  (cytosol)
   Genes: 567106.3.891.peg

2. D-alanine--D-alanine ligase (EC 6.3.2.4)
   2 D-alanine + ATP -> ADP + D-Alanyl-D-alanine + H+ + phosphate  (cytosol)

3. N-Acetyl-L-Aspartate Amidohydrolase, EC 3.5.1.15
   N-acetyl-L-aspartate(2-) + H2O -> Acetate + L-aspartate  (cytosol)
   Genes: CJSA_RS00605

4. Argininosuccinate Synthase, EC 6.3.4.5
   L-aspartate + ATP + L-citrulline -> AMP + N(omega)-(L-Arginino)succinate + H+ + Diphosphate  (cytosol)
   Genes: 567106.3.658_23.peg

5. Argininosuccinate Lyase, EC 4.3.2.1
   N(omega)-(L-Arginino)succinate <-> L-arginine + Fumarate  (cytosol)
   Genes: 567106.3.1371_25.peg or 567106.3.23_25.peg or 567106.3.917_26.peg

6. L Aspartate ammonia ligase ADP forming
   L-aspartate + ATP + Ammonium <-> ADP + L-asparagine + H+ + phosphate  (cytosol)
   Genes: WP_002858689.1

7. L-Asparagine:hydroxylamine gamma-aspartyltransferase
   L-asparagine + H+ + Hydroxylamine <-> L-Aspartylhydroxamate + Ammonium  (cytosol)
   Genes: WP_002858460.1

8. L-Asparagine Amidohydrolase / Cyanoamino Acid Metabolism / Nitrogen Metabolism Ec:3.5.1.1 Ec:3.5.1.38
   L-asparagine + H2O -> L-aspartate + Ammonium  (cytosol)
   Genes: 567106.3.29_15.peg

9. L-aspartase, EC 4.3.1.1
   L-aspartate -> Fumarate + Ammonium  (cytosol)
   Genes: WP_002851742.1 or CJSA_RS00445

10. Aspartate Transaminase, EC 2.6.1.1
   2-Oxoglutarate + L-aspartate <-> L-glutamate + Oxaloacetate  (cytosol)
   Genes: 567106.3.148.peg or 567106.3.753.peg

Genes: 567106.3.891.peg, 567106.3.1371_25.peg, 567106.3.23_25.peg, 567106.3.917_26.peg, 567106.3.658_23.peg, WP_002858689.1, WP_002851742.1, CJSA_RS00445, 567106.3.148.peg, 567106.3.753.peg, WP_002858460.1, CJSA_RS00605, 567106.3.29_15.peg